Cardiolipin Biosynthesis CL(14:0/16:0/a-17:0/i-17:0) (SMP0199994, PW201687)

Organism: Homo sapiens
Category: Metabolic

Reactions among these elements
1. Dihydroxyacetone phosphate + NADH => Glycerol 3-phosphate + NAD; catalyst: Glycerol-3-phosphate dehydrogenase [NAD(+)], cytoplasmic (GPD1)
2. CDP-DG(14:0/16:0) + Glycerol 3-phosphate => PGP(14:0/16:0) + Cytidine monophosphate; catalyst: CDP-diacylglycerol--glycerol-3-phosphate 3-phosphatidyltransferase, mitochondrial
3. Tetradecanoyl-CoA  + Glycerol 3-phosphate => Coenzyme A + LysoPA(14:0/0:0); catalyst: Glycerol-3-phosphate acyltransferase (GPAM), glycerol-3-phosphate acyltransferase

Proteins
Glycerol-3-phosphate dehydrogenase [NAD(+)], cytoplasmic (GPD1, P21695); 1-Acyl-sn-glycerol-3-phosphate acyltransferase epsilon (AGPAT5, Q9NUQ2); Phosphatidate cytidylyltransferase 2 (CDS2, O95674); CDP-diacylglycerol--glycerol-3-phosphate 3-phosphatidyltransferase, mitochondrial (PGS1, Q32NB8); Phosphatidylglycerophosphatase and protein-tyrosine phosphatase 1 (PTPMT1, Q8WUK0); Cardiolipin synthase (CRLS1, Q9UJA2); Glycerol-3-phosphate acyltransferase

Genes in the diagram
GPAM

Metabolites
CDP-DG(14:0/16:0); CDP-DG(a-17:0/i-17:0); Coenzyme A; Cytidine monophosphate; Cytidine triphosphate; Dihydroxyacetone phosphate; Glycerol 3-phosphate; Hydrogen Ion; LysoPA(14:0/0:0); NAD; NADH; PA(14:0/16:0); PG(16:0/16:0); PGP(14:0/16:0); Phosphate; Pyrophosphate; Tetradecanoyl-CoA ; Water

Description
Cardiolipin (CL) is an important component of the inner mitochondrial membrane where it constitutes about 20% of the total lipid composition. It is essential for the optimal function of numerous enzymes that are involved in mitochondrial energy metabolism (Wikipedia). Cardiolipin biosynthesis occurs mainly in the mitochondria, but there also exists an alternative synthesis route for CDP-diacylglycerol that takes place in the endoplasmic reticulum. This second route may supplement this pathway. All membrane-localized enzymes are coloured dark green in the image. First, dihydroxyacetone phosphate (or glycerone phosphate) from glycolysis is used by the cytosolic enzyme glycerol-3-phosphate dehydrogenase [NAD(+)] to synthesize sn-glycerol 3-phosphate. Second, the mitochondrial outer membrane enzyme glycerol-3-phosphate acyltransferase esterifies an acyl-group to the sn-1 position of sn-glycerol 3-phosphate to form 1-acyl-sn-glycerol 3-phosphate (lysophosphatidic acid or LPA). Third, the enzyme 1-acyl-sn-glycerol-3-phosphate acyltransferase converts LPA into phosphatidic acid (PA or 1,2-diacyl-sn-glycerol 3-phosphate) by esterifying an acyl-group to the sn-2 position of the glycerol backbone. PA is then transferred to the inner mitochondrial membrane to continue cardiolipin synthesis. Fourth, magnesium-dependent phosphatidate cytidylyltransferase catalyzes the conversion of PA into CDP-diacylglycerol. Fifth, CDP-diacylglycerol--glycerol-3-phosphate 3-phosphatidyltransferase synthesizes phosphatidylglycerophosphate (PGP). Sixth, phosphatidylglycerophosphatase and protein-tyrosine phosphatase dephosphorylates PGP to form phosphatidylglycerol (PG). Last, cardiolipin synthase catalyzes the synthesis of cardiolipin by transferring a phosphatidyl group from a second CDP-diacylglycerol to PG. It requires a divalent metal cation cofactor.

References
PMID 16678169, PMID 21173190, PMID 22409430, PMID 18238778, PMID 16460752, PMID 24549054, PMID 7772607, PMID 14702039, PMID 17974005